Ubiquinone and other terpenoid-quinone biosynthesis in Lactococcus lactis subsp. lactis Il1403
Subsystem of Lactococcus lactis subsp. lactis Il1403 SEED model (ModelSEED/ProjectNotebooks), a genome-scale metabolic model of Lactococcus lactis subsp. lactis Il1403. It holds 5 reactions and 4 genes.
The model file names no subsystems; reactions are grouped by the subsystem or pathway that their identifiers have in BiGG, VMH, KEGG or MetaCyc, so a group may be only a fragment of its pathway.

- 2-Oxoglutarate + L-Tyrosine <=> L-Glutamate + p-hydroxyphenylpyruvate in the cytosol. L-Tyrosine:2-oxoglutarate aminotransferase (EC 2.6.1.1), encoded by peg.62.
- NAD + HPL <=> NADH + H+ + p-hydroxyphenylpyruvate in the cytosol. 4-hydroxyphenyllactate:NAD+ oxidoreductase (EC 1.1.1.222), encoded by unknown gene.
- SHCHC => H2O + Succinylbenzoate in the cytosol. O-succinylbenzoate-CoA synthase (EC 4.2.1.-), encoded by peg.746.
- ATP + CoA + H+ + Succinylbenzoate => PPi + AMP + Succinylbenzoyl-CoA in the cytosol. O-Succinylbenzoate:CoA ligase (AMP-forming) (EC 6.2.1.26), encoded by peg.747.
- Chorismate <=> Isochorismate in the cytosol. Chorismate hydroxymutase (EC 5.4.4.2), encoded by peg.751.